Murein Recycling in an organism or community that the file does not name
Subsystem of bin_151 (msysbio/microbetag), a genome-scale metabolic model of an organism or community that the file does not name. It holds 33 reactions and 12 genes.
The model file names no subsystems; reactions are grouped by the subsystem or pathway that their identifiers have in BiGG, VMH, KEGG or MetaCyc, so a group may be only a fragment of its pathway.

reaction | equation | compartment | EC | gene rule | PMID
D-alanine-D-alanine dipeptidase | D-Alanyl-D-alanine + H2O → 2 D-Alanine | cytosol | 3.4.13.22 | c_000000101121_8 | -
L-alanyl-gamma-L-glutamate peptidase | L-alanine-L-glutamate + H2O → L-Alanine + L-Glutamate | cytosol | 3.4.13.18 | - | -
Murein D,D-endopeptidase (murein3px4p) (periplasm) | H2O + Two disacharide linked murein units, tripeptide crosslinked tetrapeptide (A2pm->D-ala) (middle of chain) → Two linked disacharide tetrapeptide and tripeptide murein units (uncrosslinked, middle of chain) | periplasm | - | c_000000067925_3 | -
Murein lytic transglycosylase (murein4p3p) (periplasm) | Two linked disacharide tetrapeptide and tripeptide murein units (uncrosslinked, middle of chain) → N-Acetyl-D-glucosamine(anhydrous)N-Acetylmuramyl-tripeptide + N-Acetyl-D-glucosamine(anhydrous)N-Acetylmuramyl-tetrapeptide | periplasm | - | - | -
N-Acetyl-D-glucosamine(anhydrous)N-Acetylmuramyl-tripeptide amidase (periplasm) | N-Acetyl-D-glucosamine(anhydrous)N-Acetylmuramyl-tripeptide + H2O → L-alanine-D-glutamate-meso-2,6-diaminoheptanedioate + N-Acetyl-D-glucosamine(anhydrous)N-Acetylmuramic acid | periplasm | - | c_000000148476_4 or c_000000441375_2 | -
Tripeptide (LalaDgluMdap) transport via ABC system (periplasm) | L-alanine-D-glutamate-meso-2,6-diaminoheptanedioate [periplasm] + ATP [cytosol] + H2O [cytosol] → L-alanine-D-glutamate-meso-2,6-diaminoheptanedioate [cytosol] + ADP [cytosol] + H+ [cytosol] + Phosphate [cytosol] | several | - | (c_000000043612_13 and c_000000082090_5) or (c_000000043612_13 and c_000000121923_3) | -
UDP-N-acetylmuramate:L-alanyl-gamma-D-glutamyl-meso-diaminopimelate ligase | L-alanine-D-glutamate-meso-2,6-diaminoheptanedioate + ATP + UDP-N-acetylmuramate → ADP + H+ + Phosphate + UDP-N-acetylmuramoyl-L-alanyl-D-gamma-glutamyl-meso-2,6-diaminopimelate | cytosol | - | - | -
GlcNAc-anhMurNAc tripeptide transport in via proton symport (periplasm) | N-Acetyl-D-glucosamine(anhydrous)N-Acetylmuramyl-tripeptide [periplasm] + H+ [periplasm] → N-Acetyl-D-glucosamine(anhydrous)N-Acetylmuramyl-tripeptide [cytosol] + H+ [cytosol] | several | - | - | -
N-Acetyl-D-glucosamine(anhydrous)N-Acetylmuramyl-tripeptide amidase | N-Acetyl-D-glucosamine(anhydrous)N-Acetylmuramyl-tripeptide + H2O → L-alanine-D-glutamate-meso-2,6-diaminoheptanedioate + N-Acetyl-D-glucosamine(anhydrous)N-Acetylmuramic acid | cytosol | - | c_000000148476_4 | -
N-Acetyl-D-glucosamine(anhydrous)N-Acetylmuramyl beta -1,4-N-acetylglucosaminidase | N-Acetyl-D-glucosamine(anhydrous)N-Acetylmuramic acid + H2O → N-Acetyl-D-glucosamine + 1,6-anhydrous-N-Acetylmuramate | cytosol | - | c_000000180474_3 | -
N-acetylglucosamine kinase | N-Acetyl-D-glucosamine + ATP → N-Acetyl-D-glucosamine 6-phosphate + ADP + H+ | cytosol | 2.7.1.59 | - | -
1,6-anhydrous-N-Acetylmuramate kinase | 1,6-anhydrous-N-Acetylmuramate + ATP + H2O → N-acetylmuramate 6-phosphate + ADP + H+ | cytosol | - | c_000000743838_1 | -
N-Acetyl-D-glucosamine(anhydrous)N-Acetylmuramyl-tripeptide beta -1,4-N-acetylglucosaminidase | N-Acetyl-D-glucosamine(anhydrous)N-Acetylmuramyl-tripeptide + H2O → N-Acetyl-D-glucosamine + 1,6-anhydrous-N-Acetylmuramyl-tripeptide | cytosol | - | c_000000180474_3 | -
Anhydrous-N-Acetylmuramyl-tripeptide amidase | 1,6-anhydrous-N-Acetylmuramyl-tripeptide + H2O → L-alanine-D-glutamate-meso-2,6-diaminoheptanedioate + 1,6-anhydrous-N-Acetylmuramate | cytosol | - | c_000000148476_4 | -
N-Acetyl-D-glucosamine(anhydrous)N-Acetylmuramyl-tetrapeptide amidase (periplasm) | N-Acetyl-D-glucosamine(anhydrous)N-Acetylmuramyl-tetrapeptide + H2O → L-alanine-D-glutamate-meso-2,6-diaminoheptanedioate-D-alanine + N-Acetyl-D-glucosamine(anhydrous)N-Acetylmuramic acid | periplasm | - | c_000000148476_4 or c_000000441375_2 | -
Tetrapeptide (LalaDgluMdapDala) transport via ABC system (periplasm) | L-alanine-D-glutamate-meso-2,6-diaminoheptanedioate-D-alanine [periplasm] + ATP [cytosol] + H2O [cytosol] → L-alanine-D-glutamate-meso-2,6-diaminoheptanedioate-D-alanine [cytosol] + ADP [cytosol] + H+ [cytosol] + Phosphate [cytosol] | several | - | c_000000121923_3 or (c_000000043612_13 and c_000000082090_5) or (c_000000043612_13 and c_000000121923_3) | -
Tetrapeptide L,D-carboxypeptidase | L-alanine-D-glutamate-meso-2,6-diaminoheptanedioate-D-alanine + H2O → L-alanine-D-glutamate-meso-2,6-diaminoheptanedioate + D-Alanine | cytosol | - | c_000000824103_2 | -
UDP-N-acetylmuramate:L-alanyl-gamma-D-glutamyl-meso-diaminopimelate-D-alanine ligase | L-alanine-D-glutamate-meso-2,6-diaminoheptanedioate-D-alanine + ATP + UDP-N-acetylmuramate → ADP + H+ + Phosphate + UDP-N-acetylmuramoyl-L-alanyl-D-gamma-glutamyl-meso-2,6-diaminopimelate-D-alanine | cytosol | - | - | -
UDP-N-acetylmuramoyl-L-alanyl-D-gamma-glutamyl-meso-2,6-diaminopimelate-D-alanine L,D-carboxypeptidase | H2O + UDP-N-acetylmuramoyl-L-alanyl-D-gamma-glutamyl-meso-2,6-diaminopimelate-D-alanine → D-Alanine + UDP-N-acetylmuramoyl-L-alanyl-D-gamma-glutamyl-meso-2,6-diaminopimelate | cytosol | - | c_000000824103_2 | -
GlcNAc-anhMurNAc tetrapeptide transport in via proton symport (periplasm) | N-Acetyl-D-glucosamine(anhydrous)N-Acetylmuramyl-tetrapeptide [periplasm] + H+ [periplasm] → N-Acetyl-D-glucosamine(anhydrous)N-Acetylmuramyl-tetrapeptide [cytosol] + H+ [cytosol] | several | - | - | -
N-Acetyl-D-glucosamine(anhydrous)N-Acetylmuramyl-tetrapeptide amidase | N-Acetyl-D-glucosamine(anhydrous)N-Acetylmuramyl-tetrapeptide + H2O → L-alanine-D-glutamate-meso-2,6-diaminoheptanedioate-D-alanine + N-Acetyl-D-glucosamine(anhydrous)N-Acetylmuramic acid | cytosol | - | c_000000148476_4 | -
N-Acetyl-D-glucosamine(anhydrous)N-Acetylmuramyl-tetrapeptide L,D-carboxypeptidase | N-Acetyl-D-glucosamine(anhydrous)N-Acetylmuramyl-tetrapeptide + H2O → D-Alanine + N-Acetyl-D-glucosamine(anhydrous)N-Acetylmuramyl-tripeptide | cytosol | - | c_000000824103_2 | -
N-Acetyl-D-glucosamine(anhydrous)N-Acetylmuramyl-tetrapeptide beta -1,4-N-acetylglucosaminidase | N-Acetyl-D-glucosamine(anhydrous)N-Acetylmuramyl-tetrapeptide + H2O → N-Acetyl-D-glucosamine + 1,6-anhydrous-N-Acetylmuramyl-tetrapeptide | cytosol | - | c_000000180474_3 | -
Anhydrous-N-Acetylmuramyl-tetrapeptide amidase | 1,6-anhydrous-N-Acetylmuramyl-tetrapeptide + H2O → L-alanine-D-glutamate-meso-2,6-diaminoheptanedioate-D-alanine + 1,6-anhydrous-N-Acetylmuramate | cytosol | - | c_000000148476_4 | -
Anhydrous-N-Acetylmuramyl-tetrapeptide L,D-carboxypeptidase | 1,6-anhydrous-N-Acetylmuramyl-tetrapeptide + H2O → D-Alanine + 1,6-anhydrous-N-Acetylmuramyl-tripeptide | cytosol | - | c_000000824103_2 | -
Murein D,D-endopeptidase (murein5px4p) (periplasm) | H2O + Two disacharide linked murein units, pentapeptide crosslinked tetrapeptide (A2pm->D-ala) (middle of chain) → Two linked disacharide pentapeptide and tetrapeptide murein units (uncrosslinked, middle of chain) | periplasm | - | c_000000067925_3 | -
Murein D,D-endopeptidase (murein4px4px4p) (periplasm) | H2O + Three disacharide linked murein units (tetrapeptide crosslinked tetrapeptide (A2pm->D-ala) & tetrapeptide corsslinked tetrapeptide (A2pm->D-ala)) (middle of chain) → Three disacharide linked murein units (tetrapeptide crosslinked tetrapeptide (A2pm->D-ala), one uncrosslinked tetrapaptide) (middle of chain) | periplasm | - | c_000000067925_3 | -
Murein lytic transglycosylase (murein4px4p4p) (periplasm) | Three disacharide linked murein units (tetrapeptide crosslinked tetrapeptide (A2pm->D-ala), one uncrosslinked tetrapaptide) (middle of chain) → N-Acetyl-D-glucosamine(anhydrous)N-Acetylmuramyl-tetrapeptide + Two disacharide linked murein units, tetrapeptide corsslinked tetrapeptide (A2pm->D-ala) (middle of chain) | periplasm | - | - | -
Murein D,D-endopeptidase (murein4px4p) (periplasm) | H2O + Two disacharide linked murein units, tetrapeptide corsslinked tetrapeptide (A2pm->D-ala) (middle of chain) → Two linked disacharide tetrapeptide murein units (uncrosslinked, middle of chain) | periplasm | - | c_000000067925_3 | -
Murein lytic transglycosylase (murein4p4p) (periplasm) | Two linked disacharide tetrapeptide murein units (uncrosslinked, middle of chain) → 2 N-Acetyl-D-glucosamine(anhydrous)N-Acetylmuramyl-tetrapeptide | periplasm | - | - | -
Murein L,D-endopeptidase (murein3px3p) (periplasm) | H2O + Two disacharide linked murein units, tripeptide crosslinked tripeptide (A2pm->A2pm) (middle of chain) → Two linked disacharide tripeptide murein units (uncrosslinked, middle of chain) | periplasm | - | c_000000098309_3 or c_000000739334_2 | -
Murein lytic transglycosylase (murein3p3p) (periplasm) | Two linked disacharide tripeptide murein units (uncrosslinked, middle of chain) → 2 N-Acetyl-D-glucosamine(anhydrous)N-Acetylmuramyl-tripeptide | periplasm | - | - | -
Murein L,D-endopeptidase (murein5px3p) (periplasm) | H2O + Two disacharide linked murein units, pentapeptide corsslinked tripeptide (A2pm->A2pm) (middle of chain) → Two linked disacharide pentapeptide and tripeptide murein units (uncrosslinked, middle of chain) | periplasm | - | c_000000098309_3 or c_000000739334_2 | -

Genes: c_000000043612_13, c_000000082090_5, c_000000121923_3, c_000000824103_2, c_000000148476_4, c_000000441375_2, c_000000180474_3, c_000000101121_8, c_000000743838_1, c_000000067925_3, c_000000098309_3, c_000000739334_2